One subsystem of AGORA2 Tyzzerella nov ERR171258, a genome-scale metabolic model of Tyzzerella nov ERR171258, version 2.01: 14 reactions and 9 genes.

- Glyceraldehyde 3-phosphate + H+ + Pyruvate → CO2 + 1-deoxy-D-xylulose 5-phosphate in the cytosol. 1-deoxy-D-xylulose 5-phosphate synthase (EC 4.1.3.37), encoded by ERR171258.contigs.RAST.CDS.1279.
- 1-deoxy-D-xylulose 5-phosphate + H+ + NADPH ⇌ 2-C-methyl-D-erythritol 4-phosphate + NADP+ in the cytosol. 1-deoxy-D-xylulose reductoisomerase, reversible (EC 1.1.1.267), encoded by ERR171258.contigs.RAST.CDS.1385.
- 2-C-methyl-D-erythritol 4-phosphate + CTP + H+ → 4-(cytidine 5-diphospho)-2-C-methyl-D-erythritol + Diphosphate in the cytosol. 2-C-methyl-D-erythritol 4-phosphate cytidylyltransferase (EC 2.7.7.60), encoded by ERR171258.contigs.RAST.CDS.78.
- 4-(cytidine 5-diphospho)-2-C-methyl-D-erythritol + ATP → 2-phospho-4-(cytidine 5-diphospho)-2-C-methyl-D-erythritol + ADP + H+ in the cytosol. 4-(cytidine 5-diphospho)-2-C-methyl-D-erythritol kinase (EC 2.7.1.148), encoded by ERR171258.contigs.RAST.CDS.358.
- 2-phospho-4-(cytidine 5-diphospho)-2-C-methyl-D-erythritol → 2-C-methyl-D-erythritol 2,4-cyclodiphosphate + CMP in the cytosol. 2-C-methyl-D-erythritol 2,4-cyclodiphosphate synthase (EC 4.6.1.12), encoded by ERR171258.contigs.RAST.CDS.2490.
- 2-C-methyl-D-erythritol 2,4-cyclodiphosphate + NADH → 1-hydroxy-2-methyl-2-(E)-butenyl 4-diphosphate + H2O + NAD+ in the cytosol. 2C-methyl-D-erythritol 2,4 cyclodiphosphate dehydratase (EC 1.17.7.1), encoded by ERR171258.contigs.RAST.CDS.2255.
- 1-hydroxy-2-methyl-2-(E)-butenyl 4-diphosphate + H+ + NADH → Dimethylallyl diphosphate + H2O + NAD+ in the cytosol. 1-hydroxy-2-methyl-2-(E)-butenyl 4-diphosphate reductase (dmpp) (EC 1.17.1.2), encoded by ERR171258.contigs.RAST.CDS.827 or ERR171258.contigs.RAST.CDS.828.
- 1-hydroxy-2-methyl-2-(E)-butenyl 4-diphosphate + H+ + NADPH ⇌ Dimethylallyl diphosphate + H2O + NADP+ in the cytosol. 4-hydroxy-3-methylbut-2-enyl diphosphate reductase (NADP), reversible (EC 1.17.1.2), encoded by ERR171258.contigs.RAST.CDS.828 or ERR171258.contigs.RAST.CDS.827.
- 1-hydroxy-2-methyl-2-(E)-butenyl 4-diphosphate + H+ + NADH → H2O + Isopentenyl diphosphate + NAD+ in the cytosol. 1-hydroxy-2-methyl-2-(E)-butenyl 4-diphosphate reductase (ipdp) (EC 1.17.1.2), encoded by ERR171258.contigs.RAST.CDS.827 or ERR171258.contigs.RAST.CDS.828.
- 2-trans,6-trans,10-trans-geranylgeranyl diphosphate(3-) + Isopentenyl diphosphate → all-trans-Pentaprenyl diphosphate + Diphosphate in the cytosol. geranylgeranyltranstransferase (EC 2.5.1.81), encoded by ERR171258.contigs.RAST.CDS.817.
- Isopentenyl diphosphate + all-trans-Pentaprenyl diphosphate → all-trans-Hexaprenyl diphosphate + Diphosphate in the cytosol. trans-pentaprenyltranstransferase (EC 2.5.1.90), encoded by ERR171258.contigs.RAST.CDS.817.
- all-trans-Hexaprenyl diphosphate + Isopentenyl diphosphate → all-trans-Heptaprenyl diphosphate + Diphosphate in the cytosol. trans-hexaprenyltranstransferase (EC 2.5.1.30), encoded by unknown gene and ERR171258.contigs.RAST.CDS.817.
- all-trans-Heptaprenyl diphosphate + Isopentenyl diphosphate → all-trans-Octaprenyl diphosphate + Diphosphate in the cytosol. all-trans-Heptaprenyltransferase (EC 2.5.1.90), no gene assigned.
- 1-hydroxy-2-methyl-2-(E)-butenyl 4-diphosphate + H+ + NADPH → H2O + Isopentenyl diphosphate + NADP+ in the cytosol. isopentenyl-diphosphateNAD(P)+ oxidoreductase (EC 1.17.1.2), encoded by ERR171258.contigs.RAST.CDS.828 or ERR171258.contigs.RAST.CDS.827.

Subsystem: Terpenoid backbone biosynthesis